L-ascorbate degradation I (bacterial, anaerobic) in an organism or community that the file does not name
Subsystem of ecoli (jotech/gapseq), a genome-scale metabolic model of an organism or community that the file does not name. It holds 4 reactions and 8 genes.

reaction | equation | compartment | EC | gene rule | PMID
L-ribulose-5-phosphate 3-epimerase | L-ribulose-5-phosphate ⇌ L-Xylulose 5-phosphate | cytosol | 5.1.3.22 | NP_418039.2 or NP_418618.1 | -
L-ribulose-5-phosphate 4-epimerase | L-ribulose-5-phosphate ⇌ D-Xylulose5-phosphate | cytosol | 5.1.3.4 | NP_414603.1 or NP_418040.1 or NP_418619.1 | -
L-ascorbate 6-phosphate lactonase | H2O + L-Ascorbate 6-phosphate → 3-keto-L-gulonate-6-phosphate | cytosol | 3.1.1.- | NP_418613.2 | -
3-dehydro-L-gulonate-6-phosphate carboxy-lyase | H+ + 3-keto-L-gulonate-6-phosphate → CO2 + L-Xylulose 5-phosphate | cytosol | 4.1.1.85 | NP_418038.1 or NP_418617.1 | -

Genes: NP_418039.2, NP_418618.1, NP_414603.1, NP_418040.1, NP_418619.1, NP_418038.1, NP_418617.1, NP_418613.2